Cardiolipin Biosynthesis CL(16:0/16:0/18:1(9Z)/14:0) (SMP0672221)

Organism: Acinetobacter baylyi (strain ATCC 33305 / BD413 / ADP1)
Category: Metabolite Pathway / Metabolic
Propagated by homology from SMP0641422

Summary:
Phospholipids are membrane components in E. coli. The major phospholipids of E. coli are phosphatidylethanolamine, phosphatidylglycerol, and cardiolipin. All phospholipids contain sn-glycerol-3-phosphate esterified with fatty acids at the sn-1 and sn-2 positions. The reaction starts from a glycerone phosphate (dihydroxyacetone phosphate) produced in glycolysis. The glycerone phosphate is transformed into an sn-glycerol 3-phosphate (glycerol 3 phosphate) by NADPH-driven glycerol-3-phosphate dehydrogenase. sn-Glycerol 3-phosphate is transformed to a 1-acyl-sn-glycerol 3-phosphate (lysophosphatidic acid). This can be achieved by an sn-glycerol-3-phosphate acyltransferase that interacts either with a long-chain acyl-CoA or with an acyl-[acp]. The 1-acyl-sn-glycerol 3-phosphate is transformed into a 1,2-diacyl-sn-glycerol 3-phosphate (phosphatidic acid) through a 1-acylglycerol-3-phosphate O-acyltransferase. This compound is then converted into a CPD-diacylglycerol through a CTP phosphatidate cytididyltransferase. CPD-diacylglycerol can be transformed either into an L-1-phosphatidylserine or an L-1-phosphatidylglycerol-phosphate through a phosphatidylserine synthase or a phosphatidylglycerophosphate synthase, respectively. The L-1-phosphatidylserine transforms into L-1-phosphatidylethanolamine through a phosphatidylserine decarboxylase. On the other hand, L-1-phosphatidylglycerol-phosphate gets transformed into an L-1-phosphatidyl-glycerol through a phosphatidylglycerophosphatase. These 2 products combine to produce a cardiolipin and an ethanolamine. The L-1 phosphatidyl-glycerol can also interact with cardiolipin synthase resulting in a glycerol and a cardiolipin.